One subsystem of Path2Models BMID000000140886, a genome-scale metabolic model of Salmonella typhimurium (strain D23580): 31 reactions and 89 genes.
The model assigns no subsystems; reactions are grouped by the KEGG pathway of their KEGG reaction, so a group may be only a fragment of its pathway. Arrows are two-way because the pipeline did not curate directions.

- ADP + phosphate + succinyl-CoA(5-) <=> CoA + succinate(2-) + ATP in the intracellular. Succinate:CoA ligase (ADP-forming) (EC 6.2.1.4, 6.2.1.5), encoded by STMMW_07951 or STMMW_07961.
- H(+) + succinate(2-) + FAD <=> H(+) + FADH2 + fumarate(2-) in the intracellular. Succinate:(acceptor) oxidoreductase (EC 1.3.5.1, 1.3.99.1), encoded by STMMW_07891 or STMMW_07901 or STMMW_07911 or STMMW_07921 or STMMW_42881 or STMMW_42891 or STMMW_42901 or STMMW_42911.
- H2O + fumarate(2-) <=> (S)-malate in the intracellular. (S)-malate hydro-lyase (fumarate-forming) (EC 4.2.1.2), encoded by STMMW_08131 or STMMW_08141 or STMMW_14691 or STMMW_14701 or STMMW_42511 or MetaCyc_GH9O_1847_MONOMER or MetaCyc_GH9O_2758_MONOMER.
- H(+) + NADH(2-) + oxaloacetate <=> NAD(+) + (S)-malate in the intracellular. (S)-malate:NAD+ oxidoreductase (EC 1.1.1.299, 1.1.1.37, 1.1.1.38), encoded by STMMW_33571.
- succinyl-CoA(5-) + (S)-malate <=> (S)-malyl-CoA + succinate(2-) in the intracellular. succinyl-CoA:malate CoA-transferase (EC 2.8.3.-), encoded by STMMW_07951 or STMMW_07961.
- acetyl-CoA(4-) + glyoxylate <=> (S)-malyl-CoA in the intracellular. (3S)-3-carboxy-3-hydroxypropanoyl-CoA glyoxylate-lyase (acetyl-CoA-forming) (EC 4.1.3.24), no gene assigned.
- H(+) + NADH(2-) + acetoacetyl-CoA(4-) <=> (S)-3-hydroxybutanoyl-CoA(4-) + NAD(+) in the intracellular. (S)-3-Hydroxybutanoyl-CoA:NAD+ oxidoreductase (EC 1.1.1.157, 1.1.1.211, 1.1.1.35), encoded by STMMW_24101 or STMMW_39531.
- H2O + crotonoyl-CoA(4-) <=> (S)-3-hydroxybutanoyl-CoA(4-) in the intracellular. (S)-3-Hydroxybutanoyl-CoA hydro-lyase (EC 4.2.1.-, 4.2.1.116, 4.2.1.17, 4.2.1.55), encoded by STMMW_24101 or STMMW_39531.
- H(+) + NADH(2-) + (6R)-5,10-methylenetetrahydrofolate <=> 5-methyltetrahydrofolate(2-) + NAD(+) in the intracellular. 5-methyltetrahydrofolate:NAD+ oxidoreductase (EC 1.5.1.20), encoded by STMMW_40711 or MetaCyc_GH9O_5077_MONOMER.
- H2O + cis-aconitate(3-) <=> isocitrate(3-) in the intracellular. isocitrate hydro-lyase (cis-aconitate-forming) (EC 4.2.1.3), encoded by STMMW_01641 or STMMW_17071.
- CO(2) + 2-oxoglutarate + NADPH <=> NADP(+) + isocitrate(3-) in the intracellular. Isocitrate:NADP+ oxidoreductase (decarboxylating) (EC 1.1.1.42), encoded by STMMW_12481.
- H(+) + 3-oxopropanoate + NADPH <=> NADP(+) + 3-hydroxypropanoate in the intracellular. 3-hydroxypropionate:NADP+ oxidoreductase (EC 1.1.1.-, 1.1.1.298), encoded by STMMW_15111.
- diphosphate(3-) + 3-hydroxypropanoyl-CoA(4-) + AMP <=> CoA + ATP + 3-hydroxypropanoate in the intracellular. 3-hydroxypropionate:CoA ligase (AMP-forming) (EC 6.2.1.36), encoded by MetaCyc_GH9O_3218_MONOMER.
- H(+) + malonyl-CoA(5-) + NADPH <=> CoA + 3-oxopropanoate + NADP(+) in the intracellular. 3-oxopropanoate:NADP+ oxidoreductase (CoA-malonylating) (EC 1.2.1.-, 1.2.1.18, 1.2.1.75), encoded by STMMW_43651.
- (6R)-5,10-methylenetetrahydrofolate + NADP(+) <=> (6R)-5,10-methenyltetrahydrofolate + NADPH in the intracellular. 5,10-methylenetetrahydrofolate:NADP+ oxidoreductase (EC 1.5.1.5), encoded by STMMW_06101 or MetaCyc_GH9O_3015_MONOMER.
- H2O + (6R)-5,10-methenyltetrahydrofolate <=> H(+) + 10-formyltetrahydrofolate(2-) in the intracellular. 5,10-Methenyltetrahydrofolate 5-hydrolase (decyclizing) (EC 3.5.4.9, 6.3.4.3), encoded by STMMW_06101 or MetaCyc_GH9O_3015_MONOMER.
- ATP + formate + (6S)-5,6,7,8-tetrahydrofolate <=> 10-formyltetrahydrofolate(2-) + ADP + phosphate in the intracellular. Formate:tetrahydrofolate ligase (ADP-forming) (EC 3.5.4.9, 6.3.4.3), encoded by STMMW_18641 or STMMW_25171 or STMMW_41291 or MetaCyc_GH9O_3015_MONOMER.
- formate + NADP(+) <=> CO(2) + NADPH in the intracellular. formate:NADP+ oxidoreductase (EC 1.2.1.2, 1.2.1.43), encoded by STMMW_15631 or STMMW_15641 or STMMW_15651 or STMMW_39991 or STMMW_40001 or STMMW_40011 or STMMW_42361.
- H(+) + oxaloacetate + phosphate <=> CO(2) + H2O + phosphoenolpyruvate in the intracellular. phosphate:oxaloacetate carboxy-lyase (adding phosphate;phosphoenolpyruvate-forming) (EC 4.1.1.31), encoded by STMMW_40841 or STMMW_34901.
- H(+) + CO(2) + reduced ferredoxin + acetyl-CoA(4-) <=> CoA + oxidized ferredoxin + pyruvate in the intracellular. pyruvate:ferredoxin 2-oxidoreductase (CoA-acetylating) (EC 1.2.7.-, 1.2.7.1), encoded by STMMW_01581 or STMMW_01591 or STMMW_01601 or STMMW_08941 or STMMW_09841 or STMMW_32411 or STMMW_40791 or STMMW_16461.
- 2 H(+) + CO(2) + 2 reduced ferredoxin + succinyl-CoA(5-) <=> CoA + 2 oxidized ferredoxin + 2-oxoglutarate in the intracellular. 2-oxoglutarate:ferredoxin oxidoreductase (decarboxylating) (EC 1.2.7.3), encoded by STMMW_01601 or STMMW_07931 or STMMW_07941.
- H2O + pyruvate + ATP <=> 2 H(+) + AMP + phosphoenolpyruvate + phosphate in the intracellular. ATP:pyruvate,water phosphotransferase (EC 2.7.9.2), encoded by STMMW_13561 or STMMW_13831 or STMMW_18691 or MetaCyc_GH9O_1982_MONOMER.
- pyruvate + ATP + bicarbonate <=> H(+) + oxaloacetate + ADP + phosphate in the intracellular. Pyruvate:carbon-dioxide ligase (ADP-forming) (EC 6.4.1.1), encoded by STMMW_00551 or STMMW_00561 or STMMW_00571 or STMMW_08181 or STMMW_08191 or STMMW_08201 or STMMW_33501 or STMMW_33511.
- CoA + citrate + ATP <=> acetyl-CoA(4-) + oxaloacetate + ADP + phosphate in the intracellular. acetyl-CoA:oxaloacetate C-acetyltransferase [(pro-S)-carboxymethyl-forming, ADP-phosphorylating] (EC 2.3.3.8, 4.1.3.6), encoded by STMMW_07871 or STMMW_00601 or STMMW_00611 or STMMW_00621 or STMMW_06861 or STMMW_06871 or STMMW_06881 or STMMW_30801.
- diphosphate(3-) + AMP + acetyl-CoA(4-) <=> CoA + acetate + ATP in the intracellular. Acetate:CoA ligase (AMP-forming) (EC 6.2.1.1), encoded by STMMW_42261 or MetaCyc_GH9O_5259_MONOMER.
- acetyl phosphate(2-) + ADP <=> acetate + ATP in the intracellular. ATP:acetate phosphotransferase (EC 2.7.2.1, 2.7.2.15), encoded by STMMW_20871 or STMMW_23591 or MetaCyc_GH9O_635_MONOMER or MetaCyc_GH9O_4035_MONOMER.
- CoA + acetoacetyl-CoA(4-) <=> 2 acetyl-CoA(4-) in the intracellular. Acetyl-CoA:acetyl-CoA C-acetyltransferase (EC 2.3.1.16, 2.3.1.9), encoded by STMMW_29811.
- CoA + acetyl phosphate(2-) <=> acetyl-CoA(4-) + phosphate in the intracellular. acetyl-CoA:phosphate acetyltransferase (EC 2.3.1.8), encoded by STMMW_23601 or STMMW_24851 or MetaCyc_GH9O_484_MONOMER or MetaCyc_GH9O_634_MONOMER.
- H(+) + malonyl-CoA(5-) + ADP + phosphate <=> acetyl-CoA(4-) + ATP + bicarbonate in the intracellular. Acetyl-CoA:carbon-dioxide ligase (ADP-forming) (EC 6.4.1.2), encoded by STMMW_02381 or STMMW_23881 or STMMW_33771 or STMMW_33781.
- H2O + cis-aconitate(3-) <=> citrate in the intracellular. citrate hydro-lyase (cis-aconitate-forming) (EC 4.2.1.3, 4.2.1.4), encoded by STMMW_01641 or STMMW_17071 or MetaCyc_GH9O_196_MONOMER or MetaCyc_GH9O_1536_MONOMER.
- H2O + acryloyl-CoA(4-) <=> 3-hydroxypropanoyl-CoA(4-) in the intracellular. 3-Hydroxypropionyl-CoA hydro-lyase (EC 4.2.1.116, 4.2.1.17), encoded by STMMW_24101 or STMMW_39531 or MetaCyc_GH9O_3218_MONOMER.

Subsystem: Carbon fixation pathways in prokaryotes